Geraniol degradation in Bacillus cereus F837
Subsystem of AGORA2 Bacillus cereus F837, a genome-scale metabolic model of Bacillus cereus F837, version 2.01. It holds 3 reactions and 8 genes.

- Geranyl diphosphate + Water <=> (3R)-Linalool + Diphosphate in the cytosol. geranyl-diphosphate diphosphate-lyase [(3R)-linalool-forming], encoded by BCF_RS07645 or WP_000684755.1.
- Water + Nicotinamide adenine dinucleotide + trans-Citral <=> Geranic acid + 2 proton + Nicotinamide adenine dinucleotide - reduced in the cytosol. geranial:NAD+ oxidoreductase, encoded by WP_001290630.1 or BCF_RS18455 or BCF_RS11915 or WP_000414849.1.
- 3-Hydroxy-5-methylhex-4-enoyl-CoA + Nicotinamide adenine dinucleotide <=> 5-Methyl-3-oxo-4-hexenoyl-CoA + proton + Nicotinamide adenine dinucleotide - reduced in the cytosol. 3-hydroxy-5-methylhex-4-enoyl-CoA:NAD+ oxidoreductase, encoded by BCF_RS24780 or WP_000486385.1.